One subsystem of Shewanella_sp__A9_bc55__testmultiplegenomes_RAST_fbamodel_SEED_model (TheMEMOLab/SalmonMicrobialGenomeAtlas_SMGA), a genome-scale metabolic model of Shewanella sp.: 67 reactions and 39 genes.
The model file names no subsystems; reactions are grouped by the subsystem or pathway that their identifiers have in BiGG, VMH, KEGG or MetaCyc, so a group may be only a fragment of its pathway.

1. ATP:CMP phosphotransferase, EC 2.7.4.14, 2.7.4.25
   ATP + CMP + H+ <=> ADP + CDP  (cytosol_0)
   Genes: Shewanella_sp._A9_bc55__testmultiplegenomes.RAST.CDS.717

2. CDP phosphohydrolase, EC 3.6.1.5, 3.6.1.6
   H2O + CDP => Phosphate + CMP + 2 H+  (cytosol_0)
   Genes: Shewanella_sp._A9_bc55__testmultiplegenomes.RAST.CDS.2962

3. 2'-Deoxycytidine diphosphate:oxidized-thioredoxin 2'-oxidoreductase, EC 1.17.4.1
   CDP + trdrd => H2O + dCDP + trdox  (cytosol_0)
   Genes: Shewanella_sp._A9_bc55__testmultiplegenomes.RAST.CDS.743 or Shewanella_sp._A9_bc55__testmultiplegenomes.RAST.CDS.742

4. ATP dCDP phosphotransferase, EC 2.7.4.6
   ATP + dCDP <=> ADP + dCTP  (cytosol_0)
   Genes: Shewanella_sp._A9_bc55__testmultiplegenomes.RAST.CDS.4745

5. dCTP:cytidine 5'-phosphotransferase, EC 2.7.1.48
   dCTP + Cytidine <=> CMP + H+ + dCDP  (cytosol_0)
   Genes: Shewanella_sp._A9_bc55__testmultiplegenomes.RAST.CDS.399

6. ATP dCMP phosphotransferase, EC 2.7.4.14, 2.7.4.25
   ATP + H+ + dCMP <=> ADP + dCDP  (cytosol_0)
   Genes: Shewanella_sp._A9_bc55__testmultiplegenomes.RAST.CDS.717

7. dCTP:uridine 5'-phosphotransferase, EC 2.7.1.48
   H+ + UMP + dCDP => Uridine + dCTP  (cytosol_0)
   Genes: Shewanella_sp._A9_bc55__testmultiplegenomes.RAST.CDS.399

8. dATP:uridine 5'-phosphotransferase, EC 2.7.1.48
   dATP + Uridine <=> H+ + UMP + dADP  (cytosol_0)
   Genes: Shewanella_sp._A9_bc55__testmultiplegenomes.RAST.CDS.399

9. Uridine 5'-monophosphate phosphohydrolase, EC 3.1.3.5
   H2O + UMP => Phosphate + Uridine  (cytosol_0)
   Genes: Shewanella_sp._A9_bc55__testmultiplegenomes.RAST.CDS.4362 or (Shewanella_sp._A9_bc55__testmultiplegenomes.RAST.CDS.4474 or Shewanella_sp._A9_bc55__testmultiplegenomes.RAST.CDS.384 or Shewanella_sp._A9_bc55__testmultiplegenomes.RAST.CDS.695 or Shewanella_sp._A9_bc55__testmultiplegenomes.RAST.CDS.1840 or Shewanella_sp._A9_bc55__testmultiplegenomes.RAST.CDS.1461) or Shewanella_sp._A9_bc55__testmultiplegenomes.RAST.CDS.4362

10. dTTP:uridine 5'-phosphotransferase, EC 2.7.1.48
   Uridine + TTP => H+ + UMP + dTDP  (cytosol_0)
   Genes: Shewanella_sp._A9_bc55__testmultiplegenomes.RAST.CDS.399

11. dGTP:uridine 5'-phosphotransferase, EC 2.7.1.48
   dGTP + Uridine <=> H+ + UMP + dGDP  (cytosol_0)
   Genes: Shewanella_sp._A9_bc55__testmultiplegenomes.RAST.CDS.399

12. ATP UMP phosphotransferase, EC 2.7.4.14, 2.7.4.22, 2.7.4.4
   ATP + H+ + UMP <=> ADP + UDP  (cytosol_0)
   Genes: Shewanella_sp._A9_bc55__testmultiplegenomes.RAST.CDS.1497

13. dUTP:uridine 5'-phosphotransferase, EC 2.7.1.48
   H+ + UMP + dUDP => Uridine + dUTP  (cytosol_0)
   Genes: Shewanella_sp._A9_bc55__testmultiplegenomes.RAST.CDS.399

14. UTP:uridine 5'-phosphotransferase, EC 2.7.1.48
   UTP + Uridine => UDP + H+ + UMP  (cytosol_0)
   Genes: Shewanella_sp._A9_bc55__testmultiplegenomes.RAST.CDS.399

15. ITP:uridine 5'-phosphotransferase, EC 2.7.1.48
   H+ + IDP + UMP => ITP + Uridine  (cytosol_0)
   Genes: Shewanella_sp._A9_bc55__testmultiplegenomes.RAST.CDS.399

16. ITP:cytidine 5'-phosphotransferase, EC 2.7.1.48
   ITP + Cytidine <=> CMP + H+ + IDP  (cytosol_0)
   Genes: Shewanella_sp._A9_bc55__testmultiplegenomes.RAST.CDS.399

17. Uridine ribohydrolase, EC 3.2.2.3, 3.2.2.8
   H2O + Uridine <=> Uracil + D-Ribose  (cytosol_0)
   Genes: Shewanella_sp._A9_bc55__testmultiplegenomes.RAST.CDS.1855

18. UMP diphosphate phospho alpha D ribosyltransferase, EC 2.4.2.9
   Uracil + PRPP => PPi + H+ + UMP  (cytosol_0)
   Genes: Shewanella_sp._A9_bc55__testmultiplegenomes.RAST.CDS.76

19. Uridine phosphate alpha D ribosyltransferase, EC 2.4.2.2, 2.4.2.3
   Phosphate + Uridine <=> Uracil + Ribose 1-phosphate  (cytosol_0)
   Genes: Shewanella_sp._A9_bc55__testmultiplegenomes.RAST.CDS.1837 or Shewanella_sp._A9_bc55__testmultiplegenomes.RAST.CDS.3460

20. deoxyuridine:orthophosphate 2-deoxy-D-ribosyltransferase, EC 2.4.2.1, 2.4.2.23, 2.4.2.3
   Phosphate + Deoxyuridine <=> Uracil + deoxyribose-1-phosphate  (cytosol_0)
   Genes: Shewanella_sp._A9_bc55__testmultiplegenomes.RAST.CDS.1655 or Shewanella_sp._A9_bc55__testmultiplegenomes.RAST.CDS.3730

21. thymidine phosphate deoxy alpha D ribosyltransferase, EC 2.4.2.2, 2.4.2.4
   Phosphate + Thymidine <=> Thymine + deoxyribose-1-phosphate  (cytosol_0)
   Genes: Shewanella_sp._A9_bc55__testmultiplegenomes.RAST.CDS.1657

22. Cytidine ribohydrolase, EC 3.2.2.3, 3.2.2.8
   H2O + Cytidine <=> D-Ribose + Cytosine  (cytosol_0)
   Genes: Shewanella_sp._A9_bc55__testmultiplegenomes.RAST.CDS.1855

23. Cytidine 5 monophosphate phosphoribohydrolase, EC 3.2.2.10
   H2O + CMP <=> ribose-5-phosphate + Cytosine  (cytosol_0)
   Genes: Shewanella_sp._A9_bc55__testmultiplegenomes.RAST.CDS.4272

24. dUTP:cytidine 5'-phosphotransferase, EC 2.7.1.48
   dUTP + Cytidine <=> CMP + H+ + dUDP  (cytosol_0)
   Genes: Shewanella_sp._A9_bc55__testmultiplegenomes.RAST.CDS.399

25. ATP dUDP phosphotransferase, EC 2.7.4.6
   ATP + dUDP <=> ADP + dUTP  (cytosol_0)
   Genes: Shewanella_sp._A9_bc55__testmultiplegenomes.RAST.CDS.4745

26. dUTP nucleotidohydrolase, EC 3.6.1.19, 3.6.1.23
   H2O + dUTP => PPi + 2 H+ + dUMP  (cytosol_0)
   Genes: Shewanella_sp._A9_bc55__testmultiplegenomes.RAST.CDS.2688

27. ATP dUMP phosphotransferase, EC 2.7.4.4, 2.7.4.9
   ATP + H+ + dUMP <=> ADP + dUDP  (cytosol_0)
   Genes: Shewanella_sp._A9_bc55__testmultiplegenomes.RAST.CDS.403

28. 2 Deoxyuridine 5 monophosphate phosphohydrolase, EC 3.1.3.5
   H2O + dUMP => Phosphate + Deoxyuridine  (cytosol_0)
   Genes: Shewanella_sp._A9_bc55__testmultiplegenomes.RAST.CDS.4362 or Shewanella_sp._A9_bc55__testmultiplegenomes.RAST.CDS.4362 or (Shewanella_sp._A9_bc55__testmultiplegenomes.RAST.CDS.1840 or Shewanella_sp._A9_bc55__testmultiplegenomes.RAST.CDS.695 or Shewanella_sp._A9_bc55__testmultiplegenomes.RAST.CDS.384 or Shewanella_sp._A9_bc55__testmultiplegenomes.RAST.CDS.4474 or Shewanella_sp._A9_bc55__testmultiplegenomes.RAST.CDS.1461) or Shewanella_sp._A9_bc55__testmultiplegenomes.RAST.CDS.4362

29. ATP:deoxyuridine 5'-phosphotransferase, EC 2.7.1.21
   ATP + Deoxyuridine => ADP + H+ + dUMP  (cytosol_0)
   Genes: Shewanella_sp._A9_bc55__testmultiplegenomes.RAST.CDS.1439

30. 5,10-Methylenetetrahydrofolate:dUMP C-methyltransferase, EC 2.1.1.45
   5-10-Methylenetetrahydrofolate + dUMP => dTMP + Dihydrofolate  (cytosol_0)
   Genes: Shewanella_sp._A9_bc55__testmultiplegenomes.RAST.CDS.4153

31. Thymidylate 5'-phosphohydrolase, EC 3.1.3.35, 3.1.3.5
   H2O + dTMP => Phosphate + Thymidine  (cytosol_0)
   Genes: Shewanella_sp._A9_bc55__testmultiplegenomes.RAST.CDS.4362 or (Shewanella_sp._A9_bc55__testmultiplegenomes.RAST.CDS.1840 or Shewanella_sp._A9_bc55__testmultiplegenomes.RAST.CDS.384 or Shewanella_sp._A9_bc55__testmultiplegenomes.RAST.CDS.4474 or Shewanella_sp._A9_bc55__testmultiplegenomes.RAST.CDS.695 or Shewanella_sp._A9_bc55__testmultiplegenomes.RAST.CDS.1461) or Shewanella_sp._A9_bc55__testmultiplegenomes.RAST.CDS.4362

32. ATP:thymidine 5'-phosphotransferase, EC 2.7.1.21
   ATP + Thymidine => ADP + H+ + dTMP  (cytosol_0)
   Genes: Shewanella_sp._A9_bc55__testmultiplegenomes.RAST.CDS.1439

33. ATP:dTMP phosphotransferase, EC 2.7.4.12, 2.7.4.13, 2.7.4.9
   ATP + H+ + dTMP <=> ADP + dTDP  (cytosol_0)
   Genes: Shewanella_sp._A9_bc55__testmultiplegenomes.RAST.CDS.403

34. dCTP aminohydrolase, EC 3.5.4.13
   H2O + H+ + dCTP => NH3 + dUTP  (cytosol_0)
   Genes: Shewanella_sp._A9_bc55__testmultiplegenomes.RAST.CDS.400

35. ATP 2 deoxy 5 hydroxymethylcytidine 5 diphosphate phosphotransferase, EC 2.7.4.6
   ATP + 2'-Deoxy-5-hydroxymethylcytidine-5'-diphosphate => ADP + 2'-Deoxy-5-hydroxymethylcytidine-5'-triphosphate  (cytosol_0)
   Genes: Shewanella_sp._A9_bc55__testmultiplegenomes.RAST.CDS.4745

36. 2'-Deoxycytidine 5'-monophosphate phosphohydrolase, EC 3.1.3.-, 3.1.3.5
   H2O + dCMP => Phosphate + Deoxycytidine  (cytosol_0)
   Genes: Shewanella_sp._A9_bc55__testmultiplegenomes.RAST.CDS.4362 or (Shewanella_sp._A9_bc55__testmultiplegenomes.RAST.CDS.384 or Shewanella_sp._A9_bc55__testmultiplegenomes.RAST.CDS.4474 or Shewanella_sp._A9_bc55__testmultiplegenomes.RAST.CDS.695 or Shewanella_sp._A9_bc55__testmultiplegenomes.RAST.CDS.1840 or Shewanella_sp._A9_bc55__testmultiplegenomes.RAST.CDS.1461) or Shewanella_sp._A9_bc55__testmultiplegenomes.RAST.CDS.4362

37. Deoxycytidine aminohydrolase, EC 3.5.4.14, 3.5.4.5
   H2O + H+ + Deoxycytidine => NH3 + Deoxyuridine  (cytosol_0)
   Genes: Shewanella_sp._A9_bc55__testmultiplegenomes.RAST.CDS.1031

38. UDP glucose glucophosphohydrolase, EC 3.6.1.45, 3.6.1.8, 3.6.1.9
   H2O + UDP-glucose => 2 H+ + Glucose-1-phosphate + UMP  (cytosol_0)
   Genes: Shewanella_sp._A9_bc55__testmultiplegenomes.RAST.CDS.384

39. dCMP aminohydrolase, EC 3.5.4.12
   H2O + H+ + dCMP => NH3 + dUMP  (cytosol_0)
   Genes: Shewanella_sp._A9_bc55__testmultiplegenomes.RAST.CDS.1881

40. Orotidine 5 phosphate diphosphate phospho alpha D ribosyl transferase, EC 2.4.2.10
   PRPP + Orotate => PPi + H+ + Orotidylic acid  (cytosol_0)
   Genes: Shewanella_sp._A9_bc55__testmultiplegenomes.RAST.CDS.2693

41. orotidine 5 phosphate carboxy lyase UMP forming, EC 4.1.1.23
   H+ + Orotidylic acid => CO2 + UMP  (cytosol_0)
   Genes: Shewanella_sp._A9_bc55__testmultiplegenomes.RAST.CDS.712

42. (S)-Dihydroorotate amidohydrolase, EC 3.5.2.3
   H2O + S-Dihydroorotate <=> H+ + N-Carbamoyl-L-aspartate  (cytosol_0)
   Genes: Shewanella_sp._A9_bc55__testmultiplegenomes.RAST.CDS.3858

43. 2',3'-Cyclic CMP 3'-nucleotidohydrolase, EC 3.1.4.16
   H2O + 2',3'-Cyclic CMP => H+ + 3'-CMP  (cytosol_0)
   Genes: Shewanella_sp._A9_bc55__testmultiplegenomes.RAST.CDS.1840 or Shewanella_sp._A9_bc55__testmultiplegenomes.RAST.CDS.961

44. Cytidine-5'-monophosphate phosphohydrolase, EC 3.1.3.5, 3.1.3.91
   H2O + CMP => Phosphate + Cytidine  (cytosol_0)
   Genes: Shewanella_sp._A9_bc55__testmultiplegenomes.RAST.CDS.4362 or (Shewanella_sp._A9_bc55__testmultiplegenomes.RAST.CDS.4474 or Shewanella_sp._A9_bc55__testmultiplegenomes.RAST.CDS.384 or Shewanella_sp._A9_bc55__testmultiplegenomes.RAST.CDS.695 or Shewanella_sp._A9_bc55__testmultiplegenomes.RAST.CDS.1840 or Shewanella_sp._A9_bc55__testmultiplegenomes.RAST.CDS.1461) or Shewanella_sp._A9_bc55__testmultiplegenomes.RAST.CDS.4362

45. GTP:cytidine 5'-phosphotransferase, EC 2.7.1.-, 2.7.1.48
   GTP + Cytidine => GDP + CMP + H+  (cytosol_0)
   Genes: Shewanella_sp._A9_bc55__testmultiplegenomes.RAST.CDS.399

46. dTTP:cytidine 5'-phosphotransferase, EC 2.7.1.48
   TTP + Cytidine => CMP + H+ + dTDP  (cytosol_0)
   Genes: Shewanella_sp._A9_bc55__testmultiplegenomes.RAST.CDS.399

47. ATP:cytidine 5'-phosphotransferase, EC 2.7.1.-, 2.7.1.213, 2.7.1.48
   ATP + Cytidine => ADP + CMP + H+  (cytosol_0)
   Genes: Shewanella_sp._A9_bc55__testmultiplegenomes.RAST.CDS.399

48. UTP:cytidine 5'-phosphotransferase, EC 2.7.1.48
   UTP + Cytidine => UDP + CMP + H+  (cytosol_0)
   Genes: Shewanella_sp._A9_bc55__testmultiplegenomes.RAST.CDS.399

49. dATP:cytidine 5'-phosphotransferase, EC 2.7.1.48
   dATP + Cytidine => CMP + H+ + dADP  (cytosol_0)
   Genes: Shewanella_sp._A9_bc55__testmultiplegenomes.RAST.CDS.399

50. dGTP:cytidine 5'-phosphotransferase, EC 2.7.1.48
   dGTP + Cytidine => CMP + H+ + dGDP  (cytosol_0)
   Genes: Shewanella_sp._A9_bc55__testmultiplegenomes.RAST.CDS.399

51. Cytidine aminohydrolase, EC 3.5.4.5
   H2O + H+ + Cytidine => NH3 + Uridine  (cytosol_0)
   Genes: Shewanella_sp._A9_bc55__testmultiplegenomes.RAST.CDS.1031

52. 2',3'-Cyclic UMP 3'-nucleotidohydrolase, EC 3.1.4.16
   H2O + 2',3'-Cyclic UMP => H+ + 3'-UMP  (cytosol_0)
   Genes: Shewanella_sp._A9_bc55__testmultiplegenomes.RAST.CDS.1840 or Shewanella_sp._A9_bc55__testmultiplegenomes.RAST.CDS.961

53. UDP phosphohydrolase, EC 3.6.1.5, 3.6.1.6
   H2O + UDP => Phosphate + 2 H+ + UMP  (cytosol_0)
   Genes: Shewanella_sp._A9_bc55__testmultiplegenomes.RAST.CDS.2962

54. hydrogen carbonate L glutamine amido ligase ADP forming carbamate phosphorylating, EC 6.3.5.5
   H2O + 2 ATP + L-Glutamine + H2CO3 => 2 ADP + Phosphate + L-Glutamate + 2 H+ + Carbamoylphosphate  (cytosol_0)
   Genes: Shewanella_sp._A9_bc55__testmultiplegenomes.RAST.CDS.1687 and Shewanella_sp._A9_bc55__testmultiplegenomes.RAST.CDS.1686

55. Carbamoyl-phosphate:L-aspartate carbamoyltransferase, EC 2.1.3.2
   L-Aspartate + Carbamoylphosphate => Phosphate + H+ + N-Carbamoyl-L-aspartate  (cytosol_0)
   Genes: Shewanella_sp._A9_bc55__testmultiplegenomes.RAST.CDS.4063

56. ATP dTDP phosphotransferase, EC 2.7.4.6
   ADP + TTP => ATP + dTDP  (cytosol_0)
   Genes: Shewanella_sp._A9_bc55__testmultiplegenomes.RAST.CDS.4745

57. 2 Deoxyuridine 5 diphosphate oxidized thioredoxin 2 oxidoreductase, EC 1.17.4.1
   UDP + trdrd => H2O + dUDP + trdox  (cytosol_0)
   Genes: Shewanella_sp._A9_bc55__testmultiplegenomes.RAST.CDS.743 or Shewanella_sp._A9_bc55__testmultiplegenomes.RAST.CDS.742

58. NADPH oxidized thioredoxin oxidoreductase, EC 1.6.4.5, 1.8.1.9
   NADP + trdrd => NADPH + H+ + trdox  (cytosol_0)
   Genes: Shewanella_sp._A9_bc55__testmultiplegenomes.RAST.CDS.752

59. 2 Deoxyuridine 5 triphosphate oxydized thioredoxin 2 oxidoreductase, EC 1.17.4.2
   CTP + trdrd => H2O + dCTP + trdox  (cytosol_0)
   Genes: Shewanella_sp._A9_bc55__testmultiplegenomes.RAST.CDS.1143

60. Uridine triphosphate pyrophosphohydrolase, EC 3.6.1.19, 3.6.1.8
   H2O + UTP => PPi + 2 H+ + UMP  (cytosol_0)
   Genes: Shewanella_sp._A9_bc55__testmultiplegenomes.RAST.CDS.4355

61. UTP L glutamine amido ligase ADP forming, EC 6.3.4.2
   H2O + ATP + L-Glutamine + UTP => ADP + Phosphate + L-Glutamate + CTP + 2 H+  (cytosol_0)
   Genes: Shewanella_sp._A9_bc55__testmultiplegenomes.RAST.CDS.4356

62. CTP aminohydrolase, EC 3.5.4.13
   H2O + CTP + H+ => NH3 + UTP  (cytosol_0)
   Genes: Shewanella_sp._A9_bc55__testmultiplegenomes.RAST.CDS.400

63. 2 Deoxyuridine 5 triphosphate oxydized thioredoxin 2 oxidoreductase, EC 1.17.4.2
   UTP + trdrd => H2O + dUTP + trdox  (cytosol_0)
   Genes: Shewanella_sp._A9_bc55__testmultiplegenomes.RAST.CDS.1143

64. UTP:ammonia ligase(ADP-forming), EC 6.3.4.2
   ATP + NH3 + UTP => ADP + Phosphate + CTP + 2 H+  (cytosol_0)
   Genes: Shewanella_sp._A9_bc55__testmultiplegenomes.RAST.CDS.4356

65. ATP CDP phosphotransferase, EC 2.7.4.6
   ADP + CTP => ATP + CDP  (cytosol_0)
   Genes: Shewanella_sp._A9_bc55__testmultiplegenomes.RAST.CDS.4745

66. CTP diphosphohydrolase diphosphate forming, EC 3.6.1.-, 3.6.1.65, 3.6.1.8
   H2O + CTP => PPi + CMP + 2 H+  (cytosol_0)
   Genes: Shewanella_sp._A9_bc55__testmultiplegenomes.RAST.CDS.4355

67. ATP UDP phosphotransferase, EC 2.7.4.6
   ADP + UTP => ATP + UDP  (cytosol_0)
   Genes: Shewanella_sp._A9_bc55__testmultiplegenomes.RAST.CDS.4745

Genes: Shewanella_sp._A9_bc55__testmultiplegenomes.RAST.CDS.717, Shewanella_sp._A9_bc55__testmultiplegenomes.RAST.CDS.4745, Shewanella_sp._A9_bc55__testmultiplegenomes.RAST.CDS.399, Shewanella_sp._A9_bc55__testmultiplegenomes.RAST.CDS.4362, Shewanella_sp._A9_bc55__testmultiplegenomes.RAST.CDS.384, Shewanella_sp._A9_bc55__testmultiplegenomes.RAST.CDS.4474, Shewanella_sp._A9_bc55__testmultiplegenomes.RAST.CDS.695, Shewanella_sp._A9_bc55__testmultiplegenomes.RAST.CDS.1840, Shewanella_sp._A9_bc55__testmultiplegenomes.RAST.CDS.1461, Shewanella_sp._A9_bc55__testmultiplegenomes.RAST.CDS.1143, Shewanella_sp._A9_bc55__testmultiplegenomes.RAST.CDS.712, Shewanella_sp._A9_bc55__testmultiplegenomes.RAST.CDS.1881, Shewanella_sp._A9_bc55__testmultiplegenomes.RAST.CDS.2693, Shewanella_sp._A9_bc55__testmultiplegenomes.RAST.CDS.3858, Shewanella_sp._A9_bc55__testmultiplegenomes.RAST.CDS.961, Shewanella_sp._A9_bc55__testmultiplegenomes.RAST.CDS.4355, Shewanella_sp._A9_bc55__testmultiplegenomes.RAST.CDS.1657, Shewanella_sp._A9_bc55__testmultiplegenomes.RAST.CDS.1439, Shewanella_sp._A9_bc55__testmultiplegenomes.RAST.CDS.2962, Shewanella_sp._A9_bc55__testmultiplegenomes.RAST.CDS.76, Shewanella_sp._A9_bc55__testmultiplegenomes.RAST.CDS.1855, Shewanella_sp._A9_bc55__testmultiplegenomes.RAST.CDS.4356, Shewanella_sp._A9_bc55__testmultiplegenomes.RAST.CDS.4063, Shewanella_sp._A9_bc55__testmultiplegenomes.RAST.CDS.400, Shewanella_sp._A9_bc55__testmultiplegenomes.RAST.CDS.1687, Shewanella_sp._A9_bc55__testmultiplegenomes.RAST.CDS.1686, Shewanella_sp._A9_bc55__testmultiplegenomes.RAST.CDS.1837, Shewanella_sp._A9_bc55__testmultiplegenomes.RAST.CDS.3460, Shewanella_sp._A9_bc55__testmultiplegenomes.RAST.CDS.403, Shewanella_sp._A9_bc55__testmultiplegenomes.RAST.CDS.1031, Shewanella_sp._A9_bc55__testmultiplegenomes.RAST.CDS.4272, Shewanella_sp._A9_bc55__testmultiplegenomes.RAST.CDS.743, Shewanella_sp._A9_bc55__testmultiplegenomes.RAST.CDS.742, Shewanella_sp._A9_bc55__testmultiplegenomes.RAST.CDS.1497, Shewanella_sp._A9_bc55__testmultiplegenomes.RAST.CDS.1655, Shewanella_sp._A9_bc55__testmultiplegenomes.RAST.CDS.3730, Shewanella_sp._A9_bc55__testmultiplegenomes.RAST.CDS.2688, Shewanella_sp._A9_bc55__testmultiplegenomes.RAST.CDS.752, Shewanella_sp._A9_bc55__testmultiplegenomes.RAST.CDS.4153

Subsystem: Pyrimidine metabolism